1150298.0 (lanl/friendlyNets), a genome-scale metabolic model of Fusicatenibacter saccharivorans: subsystems with one or two reactions
The model file names no subsystems; reactions are grouped by the subsystem or pathway that their identifiers have in BiGG, VMH, KEGG or MetaCyc, so a group may be only a fragment of its pathway.

S-adenosyl-L-methionine cycle I
- S-Ribosylhomocysteine => Homocysteine + 4-5-dihydroxy-2-3-pentanedione in the cytosol. S-ribosylhomocysteine lyase (EC 4.4.1.21), encoded by WP_055218723.1.

(aminomethyl)phosphonate degradation
- H2O + PPi => 2 Phosphate + H+ in the cytosol. diphosphate phosphohydrolase (EC 3.6.1.1), encoded by WP_055220304.1.

Taurine and hypotaurine metabolism
- ATP + Acetate <=> Acetylphosphate + ADP in the cytosol. ATP:acetate phosphotransferase (EC 2.7.2.1, 2.7.2.15), encoded by PGS38_RS10210 [WP_022462727.1].
- Phosphate + Acetyl-CoA <=> CoA + Acetylphosphate in the cytosol. acetyl-CoA:phosphate acetyltransferase (EC 2.3.1.8), encoded by pta [WP_022462726.1].

Phenylalanine metabolism
- Acetaldehyde + NAD + CoA <=> NADH + Acetyl-CoA + H+ in the cytosol. acetaldehyde:NAD+ oxidoreductase (CoA-acetylating) (EC 1.2.1.10), encoded by WP_055220163.1 or WP_055219656.1 or WP_055217910.1.
- 2-Oxoglutarate + L-Phenylalanine <=> L-Glutamate + Phenylpyruvate in the cytosol. L-Phenylalanine:2-oxoglutarate aminotransferase (EC 2.6.1.1, 2.6.1.5, 2.6.1.57), encoded by WP_055220840.1 or WP_055220028.1 or WP_055220028.1 or WP_055221300.1.

poly(ribitol phosphate) wall teichoic acid biosynthesis I (B. subtilis)
- UDP-N-acetyl-D-mannosamine + Undecaprenyl diphospho N-acetyl-glucosamine <=> N-Acetyl-beta-D-mannosaminyl-1,4-N-acetyl-D- glucosaminyldiphosphoundecaprenol + UDP in the cytosol. UDP-N-acetyl-D-mannosamine:N-acetyl-beta-D-glucosaminyldiphosphoundecaprenol beta-1,4-N-acetylmannosaminyltransferase (EC 2.4.1.187), encoded by WP_055221718.1.

L-lysine biosynthesis I
- L-Aspartate4-semialdehyde + Pyruvate => Dihydrodipicolinate + 2 H2O + H+ in the cytosol. L-Aspartate-4-semialdehyde hydro-lyase (adding pyruvate and cyclizing) (EC 4.2.1.52), encoded by dapA [WP_022461866.1].

citrate lyase activation
- ATP + Dephospho-CoA => 2'-(5''-triphosphoribosyl)-3'-dephospho-CoA + Adenine in the cytosol. ATP:3'-dephospho-CoA 5-triphosphoribosyltransferase (EC 2.4.2.52, 2.7.8.25), encoded by WP_055219068.1.

superpathway of phospholipid biosynthesis I (bacteria)
- strcoa + Glycerol-3-phosphate => CoA + 1-octadecanoyl-sn-glycerol 3-phosphate in the cytosol. acyl-CoA:sn-glycerol-3-phosphate 1-O-acyltransferase (EC 2.3.1.15), encoded by WP_242856430.1.

Riboflavin metabolism
- Riboflavin + ATP => FMN + ADP + H+ in the cytosol. ATP:riboflavin 5'-phosphotransferase (EC 2.7.1.26), encoded by WP_055221520.1.
- ATP + FMN => FAD + PPi in the cytosol. ATP:FMN adenylyltransferase (EC 2.7.7.2), encoded by WP_055221520.1.

Nitrogen metabolism
- H2O + NAD + NH3 <=> Hydroxylamine + NADH + 2 H+ in the cytosol. ammonia:NAD+ oxidoreductase (EC 1.7.1.10, 1.7.99.1), encoded by WP_055221640.1.
- Carbamate + 2 H+ => CO2 + NH3 in the cytosol. carbamate hydro-lyase (EC 3.5.1.110, 4.2.1.104), no gene assigned.

Aminoacyl-tRNA biosynthesis
- tRNA(Pro) + ATP + L-Proline => L-Prolyl-tRNA(Pro) + PPi + AMP + 2 H+ in the cytosol. L-Proline:tRNA(Pro) ligase (AMP-forming) (EC 6.1.1.15), encoded by WP_022462387.1.

rubber biosynthesis
- Farnesyldiphosphate + Isopentenyldiphosphate => trans,trans,cis-Geranylgeranyl diphosphate + PPi + H+ in the cytosol. Farnesyl diphosphate:Isopentenyl diphosphate farnesyl cistransferase (EC 2.5.1.-), encoded by WP_055218149.1.

Butanoate metabolism
- Butanal + NADH + H+ <=> n-Butanol + NAD in the cytosol. rxn02527 (EC 1.1.1.-), encoded by WP_082424467.1.

glycerol degradation V
- Phosphoenolpyruvate + Glycerone <=> Pyruvate + Glycerone-phosphate in the cytosol. Phosphoenolpyruvate:glycerone phosphotransferase (EC 2.7.1.121), encoded by WP_055218632.1 or PGS38_RS01615 [WP_022463097.1] or WP_055220321.1 or PGS38_RS03260 [WP_022461839.1].

Glutathione metabolism
- H2O + Cys-Gly <=> Glycine + L-Cysteine in the cytosol. L-cysteinylglycine dipeptidase (EC 3.4.11.1, 3.4.11.2, 3.4.11.23), encoded by WP_055221470.1 or WP_055221470.1 or map [WP_022461644.1] or PGS38_RS10995 [WP_022461385.1].

ATP biosynthesis
- ADP [cytosol] + Phosphate [cytosol] + 4 H+ [extracellular space] <=> H2O [cytosol] + ATP [cytosol] + 3 H+ [cytosol]. F(1)-ATPase (EC 3.6.3.14, 7.1.2.2), encoded by WP_055220545.1 or WP_055220541.1 or atpE [WP_022462449.1] or (WP_055220547.1 and atpD [WP_022462236.1] and atpG [WP_055220552.1] and atpC [WP_022462237.1] and atpA [WP_055220549.1]).
- ADP [cytosol] + Phosphate [cytosol] + 4 H+ [extracellular space] => H2O [cytosol] + ATP [cytosol] + 3 H+ [cytosol]. coupling factors (F0, F1 and CF1) (EC 3.6.3.14, 7.1.2.2), no gene assigned.

D-Alanine metabolism
- L-Alanine <=> D-Alanine in the cytosol. alanine racemase (EC 5.1.1.1), encoded by WP_022463136.1.
- ATP + 2 D-Alanine => ADP + Phosphate + H+ + Ala-Ala in the cytosol. D-AlanineD-Alanine ligase (ADP-forming) (EC 6.3.2.4), encoded by WP_055219967.1.

superpathway of methylglyoxal degradation
- D-Lactate + Ubiquinone-8 => Pyruvate + Ubiquinol-8 in the cytosol. D-lactate dehydrogenase (EC 1.1.-.-, 1.1.2.4, 1.1.5.-), encoded by WP_055218844.1.

aerobic respiration I (cytochrome c)
- NADH + H+ + Ubiquinone-8 => NAD + Ubiquinol-8 in the cytosol. dihydronicotinamide adenine dinucleotide-coenzyme Q reductase (EC 1.6.5.2, 1.6.5.3, 1.6.5.9), encoded by WP_055222121.1.
- Succinate + Ubiquinone-8 <=> Fumarate + Ubiquinol-8 in the cytosol. fumarate reductase complex (i.e. FRD, involved in anaerobic respiration, repressed in aerobic respiration) (EC 1.3.5.1, 1.3.99.1), encoded by WP_055221569.1 or WP_055221567.1.

ophiobolin F biosynthesis
- Geranylgeranyl diphosphate + Isopentenyldiphosphate => pendp + PPi + H+ in the cytosol. geranylgeranyl-diphosphate:isopentenyl-diphosphate transtransferase (EC 2.5.1.81), encoded by WP_055217880.1.

Sulfur metabolism
- 3-phosphoadenylylsulfate + trdrd => Adenosine 3-5-bisphosphate + H+ + Sulfite + trdox in the cytosol. adenosine 3',5'-bisphosphate,sulfite:oxidized-thioredoxin oxidoreductase (3'-phosphoadenosine-5'-phosphosulfate -forming) (EC 1.8.4.8), encoded by WP_005421612.1 or WP_022463132.1.
- 3 NADPH + 3 H+ + Sulfite => 3 H2O + 3 NADP + H2S in the cytosol. hydrogen-sulfide:NADP+ oxidoreductase (EC 1.8.1.2, 1.8.2.2), no gene assigned.

Selenocompound metabolism
- Selenide + H2O + ATP => Selenophosphate + Phosphate + AMP + 2 H+ in the cytosol. ATP:selenide, water phosphotransferase (EC 2.7.9.3), encoded by selD [WP_055220516.1].

Aminobenzoate degradation
- 4-Nitrophenyl phosphate + H2O => PNP + Phosphate in the cytosol. 4-Nitrophenyl phosphate phosphohydrolase (EC 3.1.3.1, 3.1.3.2, 3.1.3.41), encoded by WP_055220689.1.

Lipopolysaccharide biosynthesis
- UDP-N-acetylglucosamine + H+ + HMA => UDP-3-O-(beta-hydroxymyristoyl)-N-acetylglucosamine + ACP in the cytosol. (R)-3-Hydroxytetradecanoly-[acyl-carrier-protein]:UDP-N-acetyl-glucosamine 3-O-(3-hydroxytetradecanoyl)transferase (EC 2.3.1.129), encoded by WP_022462732.1 or acpP [WP_022462712.1] or acpP [WP_022462597.1].

9-decynoate biosynthesis
- Decanoate + ATP + ACP => PPi + AMP + H+ + Decanoyl-ACP in the cytosol. acyl-[acyl-carrier-protein] synthetase  (n-C10:0) (EC 6.2.1.20), encoded by WP_022462732.1 or acpP [WP_022462712.1] or acpP [WP_022462597.1].

sedoheptulose bisphosphate bypass
- ATP + Sedoheptulose7-phosphate => ADP + H+ + Sedoheptulose 1,7-bisphosphate in the cytosol. ATP:Sedoheptulose 7-phosphate 1-phosphotransferase (EC 2.7.1.11), encoded by WP_055219285.1 or WP_022462041.1.

enterobacterial common antigen biosynthesis
- dTDP-4-amino-4,6-dideoxy-D-galactose + 2-Oxoglutarate <=> L-Glutamate + dTDP-4-oxo-6-deoxy-D-glucose in the cytosol. dTDP-4-amino-4,6-dideoxy-D-galactose:2-oxoglutarate aminotransferase (EC 2.6.1.-, 2.6.1.33, 2.6.1.59), encoded by WP_055221248.1.
- UDP-N-acetylglucosamine + Undecaprenylphosphate => UMP + Undecaprenyl diphospho N-acetyl-glucosamine in the cytosol. UDP-N-acetyl-D-glucosamine:undecaprenyl-phosphate N-acetyl-D-glucosamine phosphotransferase (EC 2.7.8.33), no gene assigned.

thiamine diphosphate biosynthesis I (E. coli)
- (2R,5Z)-4-methyl-5-[2-(phosphonatooxy)ethylidene]-2,5-dihydro-1,3-thiazole-2-carboxylate + 2 H+ + 4-Amino-2-methyl-5-diphosphomethylpyrimidine => CO2 + PPi + Thiamine phosphate in the cytosol. thiamin phosphate synthase (EC 2.5.1.3), encoded by WP_055219828.1.

cytidylyl molybdenum cofactor biosynthesis
- CTP + Mo-molybdopterin <=> MCD + PPi in the cytosol. molybdenum cofactor cytidylyltransferase (EC 2.7.7.76), encoded by WP_055218714.1.

reductive acetyl coenzyme A pathway I (homoacetogenic bacteria)
- Corrinoid-Fe-S-proteins + Acetyl-CoA <=> CH3-Co(III)FeSP + CoA + CO in the cytosol. acetyl-CoA:corrinoid protein O-acetyltransferase (EC 2.3.1.169), encoded by WP_055218118.1.
- 2 Oxidized-ferredoxins + H2O + CO <=> 2 Reduced-ferredoxins + CO2 + 3 H+ in the cytosol. rxn40505_c0 (EC 1.2.7.4), encoded by WP_055218120.1.

S-methyl-5'-thioadenosine degradation III
- H2O + H+ + 5-Methylthioadenosine => 5'-Deoxy-5'-methylthioinosine + NH3 in the cytosol. S-methyl-5'-thioadenosine amidohydrolase (EC 3.5.4.31), encoded by WP_055221633.1 or WP_055221633.1.

methylerythritol phosphate pathway I
- 1-Hydroxy-2-methyl-2-butenyl 4-diphosphate + Oxidized-flavodoxins + H2O <=> Reduced-flavodoxins + 2 H+ + 2-C-methyl-D-erythritol2-4-cyclodiphosphate in the cytosol. rxn43581_c0 (EC 1.17.7.3), encoded by WP_055219919.1.

superpathway of fucose and rhamnose degradation
- 6-deoxy-alpha-L-galactopyranose <=> 6-deoxy-beta-L-galactopyranose in the cytosol. RXN0-5298 (EC 5.1.3.-, 5.1.3.29), encoded by WP_055222195.1.

glycogen degradation I
- Phosphate + Maltotetraose => Glucose-1-phosphate + Amylotriose in the cytosol. maltodextrin phosphorylase (EC 2.4.1.1), encoded by WP_055222024.1 or WP_055220586.1.

Lysine degradation
- 2-Oxo-6-aminocaproate => delta1-Piperideine-2-carboxylate + H2O + H+ in the cytosol. 6-Amino-2-oxohexanoate cyclation, no gene assigned.

Tryptophan metabolism
- 2-Amino-3-carboxymuconate semialdehyde => H2O + Quinolinate in the cytosol. rxn02989, no gene assigned.

L-lysine degradation VII
- H2O2 + 2-Oxo-6-aminocaproate => 5-Aminopentanoate + H2O + CO2 in the cytosol. RXN-8243, no gene assigned.

trehalose biosynthesis I
- UDP + Trehalose 6-phosphate => UDP-glucose + D-glucose-6-phosphate in the cytosol. UDPglucose:D-glucose-6-phosphate 1-alpha-D-glucosyltransferase (EC 2.4.1.15), no gene assigned.

pyridoxal 5'-phosphate biosynthesis II
- L-Glutamine + ribose-5-phosphate + Glyceraldehyde3-phosphate => 3 H2O + Phosphate + Pyridoxal phosphate + L-Glutamate + H+ in the cytosol. pyridoxal 5'-phosphate synthase (glutamine hydrolyzing) (EC 4.3.3.6), no gene assigned.

L-histidine degradation V
- Pyruvate + L-Histidine => L-Alanine in the cytosol. rxn45106_c0 (EC 2.6.1.58), no gene assigned.

mixed acid fermentation
- Phosphate + Oxaloacetate => Phosphoenolpyruvate + H2CO3 in the cytosol. phosphate:oxaloacetate carboxy-lyase (phosphorylating) (EC 4.1.1.31), no gene assigned.

assimilatory sulfate reduction II
- 3 H2O + H2S + 6 Oxidized-ferredoxins => 6 H+ + Sulfite + 6 Reduced-ferredoxins in the cytosol. SULFITE-REDUCTASE-FERREDOXIN-RXN (EC 1.8.7.1), no gene assigned.